Path2Models BMID000000140593: Propanoate metabolism
Organism: Pusillimonas sp. (strain T7-7)
20 reactions and 30 genes.
The model assigns no subsystems; reactions are grouped by the KEGG pathway of their KEGG reaction, so a group may be only a fragment of its pathway. Arrows are two-way because the pipeline did not curate directions.

1. Acetyl-CoA:acetyl-CoA C-acetyltransferase, EC 2.3.1.16, 2.3.1.9
   CoA + acetoacetyl-CoA(4-) <=> 2 acetyl-CoA(4-)  (intracellular)
   Genes: PT7_0495 or PT7_0998 or PT7_2883 or PT7_3027
   KEGG R00238

2. malonyl-CoA carboxy-lyase (acetyl-CoA-forming), EC 4.1.1.9
   H(+) + malonyl-CoA(5-) <=> CO(2) + acetyl-CoA(4-)  (intracellular)
   Genes: PT7_0158
   KEGG R00233

3. 3-Oxopropanoate:NAD+ oxidoreductase (decarboxylating, CoA-acetylating), EC 1.2.1.-, 1.2.1.18, 1.2.1.27
   CoA + 3-oxopropanoate + NAD(+) <=> NADH(2-) + CO(2) + acetyl-CoA(4-)  (intracellular)
   Genes: PT7_1167 or PT7_1671
   KEGG R00705

4. 3-Oxopropanoate:NADP+ oxidoreductase (decarboxylating, CoA-acetylating), EC 1.2.1.-, 1.2.1.18
   CO(2) + acetyl-CoA(4-) + NADPH <=> CoA + 3-oxopropanoate + NADP(+)  (intracellular)
   Genes: PT7_1167 or PT7_1671
   KEGG R00706

5. L-Alanine:3-oxopropanoate aminotransferase, EC 2.6.1.18
   3-oxopropanoate + L-alanine zwitterion <=> beta-alanine zwitterion + pyruvate  (intracellular)
   Genes: PT7_2152
   KEGG R00907

6. beta-alanine:2-oxoglutarate aminotransferase, EC 2.6.1.19, 2.6.1.55
   3-oxopropanoate + L-glutamate <=> beta-alanine zwitterion + 2-oxoglutarate  (intracellular)
   Genes: PT7_2152
   KEGG R00908

7. (2S,3R)-3-hydroxybutane-1,2,3-tricarboxylate pyruvate-lyase (succinate-forming), EC 4.1.3.30
   pyruvate + succinate(2-) <=> (2S,3R)-3-hydroxybutane-1,2,3-tricarboxylate  (intracellular)
   Genes: PT7_0415
   KEGG R00409

8. (2S,3R)-3-Hydroxybutane-1,2,3-tricarboxylate hydro-lyase, EC 4.2.1.99
   (2S,3R)-3-hydroxybutane-1,2,3-tricarboxylate <=> (Z)-but-2-ene-1,2,3-tricarboxylate + H2O  (intracellular)
   Genes: PT7_0408
   KEGG R04425

9. 2-Hydroxybutane-1,2,3-tricarboxylate hydro-lyase, EC 4.2.1.79
   (2R,3S)-2-methylcitrate <=> (Z)-but-2-ene-1,2,3-tricarboxylate + H2O  (intracellular)
   Genes: PT7_0411
   KEGG R04424

10. 3-oxopropanoate:NADP+ oxidoreductase (CoA-malonylating), EC 1.2.1.-, 1.2.1.18, 1.2.1.75
   H(+) + malonyl-CoA(5-) + NADPH <=> CoA + 3-oxopropanoate + NADP(+)  (intracellular)
   Genes: PT7_1167 or PT7_1671
   KEGG R00740

11. Acetyl-CoA:carbon-dioxide ligase (ADP-forming), EC 6.4.1.2
   H(+) + malonyl-CoA(5-) + ADP + phosphate <=> acetyl-CoA(4-) + ATP + bicarbonate  (intracellular)
   Genes: PT7_0213 or PT7_1710 or PT7_3512 or PT7_3513
   KEGG R00742

12. (S)-Methylmalonate semialdehyde:NAD+ oxidoreductase (CoA-propanoylating), EC 1.2.1.27
   CoA + NAD(+) + (S)-methylmalonate semialdehyde <=> NADH(2-) + CO(2) + propionyl-CoA(4-)  (intracellular)
   Genes: PT7_1167 or PT7_1671
   KEGG R00935

13. 3-Oxopropanoate:NAD+ oxidoreductase (decarboxylating, CoA-acetylating), EC 1.2.1.18
   H(+) + NADH(2-) + (R)-methylmalonyl-CoA(5-) <=> CoA + NAD(+) + (S)-methylmalonate semialdehyde  (intracellular)
   Genes: PT7_1167 or PT7_1671
   KEGG R03381

14. Propionyladenylate:CoA propionyltransferase, EC 6.2.1.1, 6.2.1.17
   H(+) + AMP + propionyl-CoA(4-) <=> CoA + propanoyl-AMP(1-)  (intracellular)
   Genes: PT7_0129 or PT7_1650 or PT7_1665
   KEGG R00926

15. ATP:propanoate adenylyltransferase, EC 2.8.3.1, 6.2.1.1, 6.2.1.17
   H(+) + ATP + propionate <=> diphosphate(3-) + propanoyl-AMP(1-)  (intracellular)
   Genes: PT7_0129 or PT7_1650 or PT7_1665
   KEGG R01354

16. propanoyl-CoA:oxaloacetate C-propanoyltransferase (thioester-hydrolysing, 1-carboxyethyl-forming), EC 2.3.3.5, 4.1.3.31
   H2O + oxaloacetate + propionyl-CoA(4-) <=> H(+) + (2R,3S)-2-methylcitrate + CoA  (intracellular)
   Genes: PT7_0414
   KEGG R00931

17. Propanoyl-CoA:(acceptor) 2,3-oxidoreductase, EC 1.3.8.7, 1.3.99.3
   Electron-transferring flavoprotein + propionyl-CoA(4-) <=> a reduced electron-transfer flavoprotein + acryloyl-CoA(4-)  (intracellular)
   Genes: PT7_0667 or PT7_1199 or PT7_1904 or PT7_2641 or PT7_2683 or PT7_3493
   KEGG R04432

18. 3-Hydroxypropionyl-CoA hydro-lyase, EC 4.2.1.116, 4.2.1.17
   H2O + acryloyl-CoA(4-) <=> 3-hydroxypropanoyl-CoA(4-)  (intracellular)
   Genes: PT7_0052 or PT7_2442 or PT7_2884
   KEGG R03045

19. Succinate:CoA ligase (ADP-forming), EC 6.2.1.4, 6.2.1.5
   ADP + phosphate + succinyl-CoA(5-) <=> CoA + succinate(2-) + ATP  (intracellular)
   Genes: PT7_1346 or PT7_1347
   KEGG R00405

20. Succinate:CoA ligase (GDP-forming), EC 6.2.1.4
   H(+) + CoA + succinate(2-) + GTP <=> GDP(2-) + phosphate + succinyl-CoA(5-)  (intracellular)
   Genes: PT7_1346 or PT7_1347
   KEGG R00432